One subsystem of AGORA 1.03 Raoultella planticola ATCC 33531, a genome-scale metabolic model of Raoultella planticola ATCC 33531: 6 reactions and 15 genes.

1. 8-amino-7-oxononanoate synthase, EC 2.3.1.47
   L-alanine + proton + Pimeloyl-CoA ⇌ 8-Amino-7-oxononanoate + carbon dioxide + Coenzyme A  (cytosol)
   Genes: g.242501.CDS.4346

2. adenosylmethionine-8-amino-7-oxononanoate transaminase, EC 2.6.1.62
   8-Amino-7-oxononanoate + S-Adenosyl-L-methionine ⇌ S-Adenosyl-4-methylthio-2-oxobutanoate + 7,8-Diaminononanoate  (cytosol)
   Genes: g.242501.CDS.4204 or g.242501.CDS.4524

3. dethiobiotin synthase, EC 6.3.3.3
   ATP + carbon dioxide + 7,8-Diaminononanoate → ADP + Dethiobiotin + 3 proton + hydrogenphosphate  (cytosol)
   Genes: g.242501.CDS.3068

4. Biotin synthase, EC 2.8.1.6
   S-Adenosyl-L-methionine + Dethiobiotin + Sulfur → Biotin + 5-Deoxyadenosine + proton + L-methionine  (cytosol)
   Genes: g.242501.CDS.4425

5. biotin-carboxyl-carrier-protein:carbon-dioxide ligase (ADP-forming)
   Holocarboxylase (biotin covalent bound to Lys residue of apoC) + ATP + Bicarbonate → ADP + Carboxybiotin-carboxyl-carrier protein + proton + hydrogenphosphate  (cytosol)
   Genes: (g.242501.CDS.2062 or g.242501.CDS.1263) and g.242501.CDS.455 and (g.242501.CDS.2431 or g.242501.CDS.1081 or g.242501.CDS.2167) and unknown gene

6. Biotinidase (Biotin), EC 3.5.1.12
   Biocytin + Water → Biotin + L-lysinium(1+)  (cytosol)
   Genes: g.242501.CDS.1150 or g.242501.CDS.659 or g.242501.CDS.2184 or g.242501.CDS.3245

Genes: g.242501.CDS.4204, g.242501.CDS.4524, g.242501.CDS.4346, g.242501.CDS.2062, g.242501.CDS.1263, g.242501.CDS.455, g.242501.CDS.2431, g.242501.CDS.1081, g.242501.CDS.2167, g.242501.CDS.1150, g.242501.CDS.659, g.242501.CDS.2184, g.242501.CDS.3245, g.242501.CDS.4425, g.242501.CDS.3068

Subsystem: Biotin metabolism